One subsystem of ModelinRefCondition_pgp160_c (bgoli/cbmpy-dev), a genome-scale metabolic model of an organism or community that the file does not name: 34 reactions.
The model file names no subsystems; reactions are grouped by the subsystem or pathway that their identifiers have in BiGG, VMH, KEGG or MetaCyc, so a group may be only a fragment of its pathway.

1. L-hydroxyproline reductase (NADP), EC 1.5.1.12, 1.5.1.2
   2 H+ + Nicotinamide adenine dinucleotide phosphate - reduced + L-1-Pyrroline-3-hydroxy-5-carboxylate ⇌ Nicotinamide adenine dinucleotide phosphate + trans-4-Hydroxy-L-proline  (cytosol)

2. L-hydroxyproline reductase (NAD), EC 1.5.1.12, 1.5.1.2
   2 H+ + Nicotinamide adenine dinucleotide - reduced + L-1-Pyrroline-3-hydroxy-5-carboxylate ⇌ Nicotinamide adenine dinucleotide + trans-4-Hydroxy-L-proline  (cytosol)

3. L-Proline,2-oxoglutarate:oxygen oxidoreductase (4-hydroxylating) (ER), EC 1.14.11, 1.14.11.2
   O2 + L-Proline + 2-Oxoglutarate ⇌ Succinate + CO2 + trans-4-Hydroxy-L-proline  (cytosol)

4. Carbamate kinase
   ATP + CO2 + Ammonium → ADP + 2 H+ + Carbamoyl phosphate  (cytosol)

5. ornithine carbamoyltransferase, EC 2.1.3.3
   Carbamoyl phosphate + Ornithine ⇌ H+ + Phosphate + L-Citrulline  (cytosol)

6. argininosuccinate synthase, EC 6.3.4.5
   ATP + L-Aspartate + L-Citrulline → H+ + Diphosphate + AMP + N(omega)-(L-Arginino)succinate  (cytosol)

7. argininosuccinate lyase, EC 4.3.2.1
   N(omega)-(L-Arginino)succinate ⇌ Fumarate + L-Arginine  (cytosol)

8. arginine decarboxylase, EC 4.1.1.19
   H+ + L-Arginine → CO2 + Agmatine  (cytosol)

9. agmatinase, EC 3.5.3.11
   H2O + Agmatine → Putrescine + Urea  (cytosol)

10. spermidine synthase, EC 2.5.1.16
   Putrescine + S-Adenosylmethioninamine → H+ + 5-Methylthioadenosine + Spermidine  (cytosol)

11. 5'-methylthioadenosine phosphorylase, EC 2.4.2.28
   Phosphate + 5-Methylthioadenosine → Adenine + 5-Methylthio-5-deoxy-D-ribose 1-phosphate  (cytosol)

12. 5-methylthioribose-1-phosphate isomerase, EC 5.3.1.23
   5-Methylthio-5-deoxy-D-ribose 1-phosphate → 5-Methylthio-5-deoxy-D-ribulose 1-phosphate  (cytosol)

13. amidase, EC 3.5.1.4
   H2O + 4-Guanidinobutanamide → Ammonium + 4-Guanidinobutanoate  (cytosol)

14. 4 Guanidinobutanoate, EC 1.2.1.54
   4-Guanidinobutanal + Nicotinamide adenine dinucleotide + H2O ⇌ 4-Guanidinobutanoate + Nicotinamide adenine dinucleotide - reduced + H+  (cytosol)

15. 4-Guanidinobutanoate amidinohydrolase, EC 3.5.3.7
   4-Guanidinobutanoate + H2O → 4-Aminobutanoate + Urea  (cytosol)

16. 4-aminobutyrate transaminase, EC 2.6.1.19
   4-Aminobutanoate + 2-Oxoglutarate → L-Glutamate + Succinic semialdehyde  (cytosol)

17. N-acetylglutamate synthase, EC 2.3.1.1
   Acetyl-CoA + L-Glutamate → H+ + N-Acetyl-L-glutamate + Coenzyme A  (cytosol)

18. acetylglutamate kinase, EC 2.7.2.8
   ATP + N-Acetyl-L-glutamate → ADP + N-Acetyl-L-glutamyl 5-phosphate  (cytosol)

19. N-acetyl-g-glutamyl-phosphate reductase, EC 1.2.1.38
   Nicotinamide adenine dinucleotide phosphate + Phosphate + N-Acetyl-L-glutamate 5-semialdehyde ⇌ H+ + Nicotinamide adenine dinucleotide phosphate - reduced + N-Acetyl-L-glutamyl 5-phosphate  (cytosol)

20. acetylornithine transaminase, EC 2.6.1.11
   N2-Acetyl-L-ornithine + 2-Oxoglutarate ⇌ L-Glutamate + N-Acetyl-L-glutamate 5-semialdehyde  (cytosol)

21. glutamate 5-kinase, EC 2.7.2.11
   ATP + L-Glutamate → ADP + L-Glutamate 5-phosphate  (cytosol)

22. glutamate-5-semialdehyde dehydrogenase, EC 1.2.1.41
   H+ + Nicotinamide adenine dinucleotide phosphate - reduced + L-Glutamate 5-phosphate → Nicotinamide adenine dinucleotide phosphate + Phosphate + L-Glutamate 5-semialdehyde  (cytosol)

23. L-glutamate 5-semialdehyde dehydratase (spontaneous)
   L-Glutamate 5-semialdehyde → H+ + H2O + 1-Pyrroline-5-carboxylate  (cytosol)

24. pyrroline-5-carboxylate reductase(nadph), EC 1.5.1.2
   2 H+ + Nicotinamide adenine dinucleotide phosphate - reduced + 1-Pyrroline-5-carboxylate → Nicotinamide adenine dinucleotide phosphate + L-Proline  (cytosol)

25. Proline dehydrogenase, EC 1.5.-.-, 1.5.99.8
   Flavin adenine dinucleotide oxidized [cytosol] + L-Proline [cytosol] → H+ [cytosol] + FADH2 [extracellular space] + 1-Pyrroline-5-carboxylate [cytosol]

26. 1-pyrroline-5-carboxylate dehydrogenase, EC 1.2.1.88, 1.5.1.12
   Nicotinamide adenine dinucleotide + 2 H2O + 1-Pyrroline-5-carboxylate → H+ + Nicotinamide adenine dinucleotide - reduced + L-Glutamate  (cytosol)

27. pyrroline-5-carboxylate reductase(nadh), EC 1.5.1.2, 1.5.99.8
   2 H+ + Nicotinamide adenine dinucleotide - reduced + 1-Pyrroline-5-carboxylate → Nicotinamide adenine dinucleotide + L-Proline  (cytosol)

28. N4-Acetylaminobutanal_NAD+ oxidoreductase, EC 1.2.1.3
   Nicotinamide adenine dinucleotide + H2O + N4-Acetylaminobutanal → 2 H+ + Nicotinamide adenine dinucleotide - reduced + 4-Acetamidobutanoate  (cytosol)

29. ornithine transaminase, EC 2.6.1.13
   2-Oxoglutarate + Ornithine → L-Glutamate + L-Glutamate 5-semialdehyde  (cytosol)

30. Aminobutyraldehyde dehydrogenase, EC 1.2.1.-, 1.2.1.19, 1.2.1.3
   Nicotinamide adenine dinucleotide + H2O + 4-Aminobutanal → 2 H+ + Nicotinamide adenine dinucleotide - reduced + 4-Aminobutanoate  (cytosol)

31. adenosylmethionine decarboxylase, EC 4.1.1.50
   H+ + S-Adenosyl-L-methionine → CO2 + S-Adenosylmethioninamine  (cytosol)

32. carbamoyl-phosphate synthase (glutamine-hydrolysing), EC 6.3.5.5
   2 ATP + H2O + Bicarbonate + L-Glutamine → 2 ADP + 2 H+ + Phosphate + L-Glutamate + Carbamoyl phosphate  (cytosol)

33. L-1-pyrroline-3-hydroxy-5-carboxylate dehydrogenase, EC 1.2.1.88, 1.5.1, 1.5.1.12
   Nicotinamide adenine dinucleotide + 2 H2O + L-1-Pyrroline-3-hydroxy-5-carboxylate → H+ + Nicotinamide adenine dinucleotide - reduced + L-erythro-4-Hydroxyglutamate  (cytosol)

34. L-erythro-4-Hydroxyglutamate_2-oxoglutarate aminotransferase, EC 2.6.1.23
   2-Oxoglutarate + L-erythro-4-Hydroxyglutamate → L-Glutamate + 4-Hydroxy-2-oxoglutarate  (cytosol)

Subsystem: Arginine and proline metabolism